Pentose phosphate pathway in Lactiplantibacillus plantarum
Subsystem of Lactobacillus plantarum strain Nizo3892 (Tjmoutinho/Lactobacillus), a genome-scale metabolic model of Lactiplantibacillus plantarum. It holds 14 reactions and 20 genes.
The model file names no subsystems; reactions are grouped by the subsystem or pathway that their identifiers have in BiGG, VMH, KEGG or MetaCyc, so a group may be only a fragment of its pathway.

1. ATP:D-ribose 5-phosphotransferase, EC 2.7.1.15
   ATP + D-Ribose <-> ADP + H+ + ribose-5-phosphate  (cytosol)
   Genes: 1590_._225_._peg_._1083 or 1590_._225_._peg_._2052

2. ATP:D-ribose-5-phosphate diphosphotransferase, EC 2.7.6.1
   ATP + ribose-5-phosphate <-> AMP + H+ + PRPP  (cytosol)
   Genes: 1590_._225_._peg_._1518 or 1590_._225_._peg_._760

3. Sedoheptulose-7-phosphate:D-glyceraldehyde-3-phosphate glycolaldehyde transferase, EC 2.2.1.1
   Glyceraldehyde3-phosphate + Sedoheptulose7-phosphate <-> ribose-5-phosphate + D-Xylulose5-phosphate  (cytosol)
   Genes: 1590_._225_._peg_._2915 or 1590_._225_._peg_._3238

4. D-Ribose 1,5-phosphomutase, EC 5.4.2.2, 5.4.2.7
   Ribose 1-phosphate <-> ribose-5-phosphate  (cytosol)
   Genes: 1590_._225_._peg_._1133 or 1590_._225_._peg_._1182

5. D-Ribulose-5-phosphate 3-epimerase, EC 5.1.3.1
   D-Ribulose5-phosphate <-> D-Xylulose5-phosphate  (cytosol)
   Genes: 1590_._225_._peg_._305

6. D-Xylulose 5-phosphate D-glyceraldehyde-3-phosphate-lyase (adding phosphate; acetyl-phosphate-forming), EC 4.1.2.22, 4.1.2.9
   Phosphate + D-Xylulose5-phosphate -> H2O + Glyceraldehyde3-phosphate + Acetylphosphate  (cytosol)
   Genes: 1590_._225_._peg_._1721 or 1590_._225_._peg_._987

7. 2-dehydro-3-deoxy-D-gluconate-6-phosphate D-glyceraldehyde-3-phosphate-lyase, EC 4.1.2.-, 4.1.2.14
   2-Keto-3-deoxy-6-phosphogluconate <-> Pyruvate + Glyceraldehyde3-phosphate  (cytosol)
   Genes: 1590_._225_._peg_._2604 and 1590_._225_._peg_._2604

8. sedoheptulose-7-phosphate:D-glyceraldehyde-3-phosphate glyceronetransferase, EC 2.2.1.2
   Glyceraldehyde3-phosphate + Sedoheptulose7-phosphate <-> D-fructose-6-phosphate + D-Erythrose4-phosphate  (cytosol)
   Genes: 1590_._225_._peg_._1767 or 1590_._225_._peg_._2916

9. ATP:2-dehydro-3-deoxy-D-gluconate 6-phosphotransferase, EC 2.7.1.178, 2.7.1.45
   ATP + 2-keto-3-deoxygluconate <-> ADP + H+ + 2-Keto-3-deoxy-6-phosphogluconate  (cytosol)
   Genes: 1590_._225_._peg_._1223

10. Deoxyribokinase, EC 2.7.1.15
   ADP + H+ + deoxyribose-5-phosphate <-> ATP + Thyminose  (cytosol)
   Genes: 1590_._225_._peg_._1083 or 1590_._225_._peg_._2052

11. ATP:D-Gluconate 6-phosphotransferase, EC 2.7.1.12
   ATP + GLCN <-> ADP + H+ + 6-Phospho-D-gluconate  (cytosol)
   Genes: 1590_._225_._peg_._3115 or 1590_._225_._peg_._3115

12. 6-Phospho-D-gluconate:NADP+ 2-oxidoreductase (decarboxylating), EC 1.1.1.351, 1.1.1.44
   NADP + 6-Phospho-D-gluconate -> NADPH + CO2 + D-Ribulose5-phosphate  (cytosol)
   Genes: 1590_._225_._peg_._234 or 1590_._225_._peg_._3114

13. beta-D-Glucose-6-phosphate:NADP+ 1-oxoreductase, EC 1.1.1.49
   NADP + beta-D-Glucose 6-phosphate <-> NADPH + H+ + 6-phospho-D-glucono-1-5-lactone  (cytosol)
   Genes: 1590_._225_._peg_._1702

14. 6-Phospho-D-glucono-1,5-lactone lactonohydrolase, EC 3.1.1.31
   H2O + 6-phospho-D-glucono-1-5-lactone -> H+ + 6-Phospho-D-gluconate  (cytosol)
   Genes: 1590_._225_._peg_._803

Genes: 1590_._225_._peg_._2604, 1590_._225_._peg_._1083, 1590_._225_._peg_._2052, 1590_._225_._peg_._1223, 1590_._225_._peg_._305, 1590_._225_._peg_._803, 1590_._225_._peg_._1767, 1590_._225_._peg_._2916, 1590_._225_._peg_._1518, 1590_._225_._peg_._760, 1590_._225_._peg_._234, 1590_._225_._peg_._3114, 1590_._225_._peg_._1721, 1590_._225_._peg_._987, 1590_._225_._peg_._2915, 1590_._225_._peg_._3238, 1590_._225_._peg_._3115, 1590_._225_._peg_._1702, 1590_._225_._peg_._1133, 1590_._225_._peg_._1182